A KEGG organism pathway
Organism: Lactobacillus amylovorus GRL1118 (Prokaryotes > Bacteria > Bacilli > Lactobacillus)
Derived from the reference map by orthology, which does not show that the pathway is active here.

Reactions:
5-Oxopentanoate <=> Glutarate. 5-Oxopentanoate + NAD+ + H2O <=> Glutarate + NADH + H+ (R02401, EC 1.2.1.20). Catalysed by succinate-semialdehyde dehydrogenase / glutarate-semialdehyde dehydrogenase: LAB52_08175.
Acetoacetyl-CoA => Acetyl-CoA. 2 Acetyl-CoA <=> CoA + Acetoacetyl-CoA (R00238, EC 2.3.1.9). Catalysed by acetyl-CoA C-acetyltransferase: LAB52_03095.

Name of this pathway: Lysine degradation - Lactobacillus amylovorus GRL1118
KEGG pathway lay00310
Class: Metabolism > Amino acid metabolism
